One subsystem of AGORA2 Clostridium clostridioforme 2 1 49FAA, a genome-scale metabolic model of Clostridium clostridioforme 2 1 49FAA, version 2.01: 18 reactions and 34 genes.

1. Lysine biosynthesis AAA pathway 2/AcetylCoA to Lysine
   N2-Acetyl-L-aminoadipyl-delta-phosphate + NADPH -> N2-Acetyl-L-aminoadipate semialdehyde + NADP+ + phosphate  (cytosol)
   Genes: WP_002595653.1 or HMPREF9467_RS18310
   MetaNetX MNXR22677

2. Acetyl-L,L-diaminopimelate aminotransferase, EC 2.6.1.-
   2-Oxoglutarate + N6-Acetyl-LL-2,6-diaminoheptanedioate <-> N Acetyl L 2 amino 6 oxopimelate + L-glutamate  (cytosol)
   Genes: 742735.4.1490.peg or 742735.4.1494.peg or 742735.4.2019.peg or 742735.4.2488.peg or 742735.4.4264.peg or 742735.4.4636.peg or 742735.4.4771.peg or 742735.4.514.peg or 742735.4.566.peg
   MetaNetX MNXR36038

3. L,L-diaminopimelate aminotransferase, EC 2.6.1.83
   LL-2,6-Diaminoheptanedioate + 2-Oxoglutarate <-> L-glutamate + H2O + H+ + 2,3,4,5-Tetrahydrodipicolinate  (cytosol)
   Genes: HMPREF9467_RS11040
   MetaNetX MNXR33992

4. 4-hydroxy-tetrahydrodipicolinate reductase
   4-hydroxy-tetrahydrodipicolinate + H+ + NADH <-> H2O + NAD+ + 2,3,4,5-Tetrahydrodipicolinate  (cytosol)
   Genes: 742735.4.1029.peg

5. 2,3,4,5-Tetrahydrodipicolinate:NAD+ oxidoreductase
   NAD+ + 2,3,4,5-Tetrahydrodipicolinate <-> 2,3-Dihydrodipicolinate + H+ + NADH  (cytosol)
   Genes: WP_002587647.1

6. dihydrodipicolinate reductase (NADPH), EC 1.3.1.26
   2,3-Dihydrodipicolinate + H+ + NADPH -> NADP+ + 2,3,4,5-Tetrahydrodipicolinate  (cytosol)
   Genes: WP_002587647.1
   MetaNetX MNXR1556

7. N2-(D-1-carboxylethyl)-L-lysine:NADP+ oxidoreductase (L-lysine-forming)
   H2O + Lysopine + NADP+ <-> H+ + L-lysine + NADPH + Pyruvate  (cytosol)
   Genes: HMPREF9467_RS10215 or WP_002586115.1

8. L-Lysine:NAD+ 6-oxidoreductase (deaminating)
   H2O + L-lysine + NAD+ <-> L-allysine + H+ + NADH + Ammonium  (cytosol)
   Genes: WP_002586209.1

9. Lysine 2,3-aminomutase (EC 5.4.3.2)
   L-lysine <-> (3S)-3,6-Diaminohexanoate  (cytosol)
   Genes: HMPREF9467_RS19430 or WP_003525676.1
   MetaNetX MNXR3345

10. lysine decarboxylase, EC 4.1.1.18
   H+ + L-lysine -> 1,5-Diaminopentane + CO2  (cytosol)
   Genes: HMPREF9467_RS21745
   MetaNetX MNXR3346

11. Lysine racemase
   L-lysine <-> D-lysine  (cytosol)
   Genes: WP_002586636.1

12. 4-hydroxy-tetrahydrodipicolinate synthase
   L-Aspartate 4-semialdehyde + Pyruvate <-> 4-hydroxy-tetrahydrodipicolinate + H2O + H+  (cytosol)
   Genes: 742735.4.1028.peg or 742735.4.172.peg or 742735.4.3690.peg or 742735.4.4364.peg or 742735.4.4387.peg or 742735.4.4389.peg or 742735.4.4635.peg

13. 2,5-Diaminohexanoate:NADP+ oxidoreductase (deaminating)
   2,5-Diaminohexanoate + H2O + NADP+ <-> 2-Amino-5-oxohexanoate + H+ + NADPH + Ammonium  (cytosol)
   Genes: WP_003525383.1

14. 2,5-Diaminohexanoate:NAD+ oxidoreductase (deaminating)
   2,5-Diaminohexanoate + H2O + NAD+ <-> 2-Amino-5-oxohexanoate + H+ + NADH + Ammonium  (cytosol)
   Genes: WP_003525383.1

15. N-acetyl-L,L-diaminopimelate deacetylase, EC 3.5.1.47
   H2O + N6-Acetyl-LL-2,6-diaminoheptanedioate <-> LL-2,6-Diaminoheptanedioate + Acetate  (cytosol)
   Genes: 742735.4.2274_17.peg or 742735.4.2278_17.peg
   MetaNetX MNXR6536

16. diaminopimelate epimerase, EC 5.1.1.7
   LL-2,6-Diaminoheptanedioate <-> meso-2,6-Diaminoheptanedioate  (cytosol)
   Genes: 742735.4.3548.peg
   MetaNetX MNXR1432

17. L-2-Amino-6-oxopimelate conversion to 2,3,4,5-Tetrahydrodipicolinate (spontaneous)
   L-2-Amino-6-oxopimelate -> H2O + H+ + 2,3,4,5-Tetrahydrodipicolinate  (cytosol)
   Genes: 742735.4.2279_12.peg
   MetaNetX MNXR15641

18. rxn01421
   2-oxoadipate(2-) + NAD+ + Ammonium <-> 2-aminomuconate(2-) + H2O + H+ + NADH  (cytosol)
   Genes: WP_002583630.1

Genes: HMPREF9467_RS11040, 742735.4.1029.peg, 742735.4.1028.peg, 742735.4.172.peg, 742735.4.3690.peg, 742735.4.4364.peg, 742735.4.4387.peg, 742735.4.4389.peg, 742735.4.4635.peg, WP_002595653.1, HMPREF9467_RS18310, 742735.4.1490.peg, 742735.4.1494.peg, 742735.4.2019.peg, 742735.4.2488.peg, 742735.4.4264.peg, 742735.4.4636.peg, 742735.4.4771.peg, 742735.4.514.peg, 742735.4.566.peg, HMPREF9467_RS10215, WP_002586115.1, WP_003525383.1, 742735.4.2274_17.peg, 742735.4.2278_17.peg, 742735.4.3548.peg, WP_002587647.1, 742735.4.2279_12.peg, WP_002586209.1, HMPREF9467_RS19430, WP_003525676.1, HMPREF9467_RS21745, WP_002586636.1, WP_002583630.1

Subsystem: Lysine metabolism